One subsystem of Path2Models BMID000000140468, a genome-scale metabolic model of Shigella sonnei (strain Ss046): 16 reactions and 25 genes.
The model assigns no subsystems; reactions are grouped by the KEGG pathway of their KEGG reaction, so a group may be only a fragment of its pathway. Arrows are two-way because the pipeline did not curate directions.

reaction | equation | compartment | EC | gene rule | PMID
ATP:L-aspartate 4-phosphotransferase | ATP + L-aspartate(1-) <-> 4-phosphonato-L-aspartic acid(2-) + ADP | intracellular | 2.7.2.4 | SSON_0002 or SSON_4114 or SSON_4202 or MetaCyc_GJJF_4197_MONOMER | -
L-Aspartate-4-semialdehyde:NADP+ oxidoreductase (phosphorylating) | H(+) + 4-phosphonato-L-aspartic acid(2-) + NADPH <-> L-aspartate 4-semialdehyde + NADP(+) + phosphate | intracellular | 1.2.1.11 | SSON_3673 or MetaCyc_GJJF_3668_MONOMER | -
L-Homoserine:NAD+ oxidoreductase | H(+) + NADH(2-) + L-aspartate 4-semialdehyde <-> L-homoserine zwitterion + NAD(+) | intracellular | 1.1.1.3 | SSON_0002 or SSON_4114 | -
L-homoserine:NADP+ oxidoreductase | H(+) + L-aspartate 4-semialdehyde + NADPH <-> L-homoserine zwitterion + NADP(+) | intracellular | 1.1.1.3 | SSON_0002 or SSON_4114 or MetaCyc_GJJF_4109_MONOMER | -
2,3,4,5-Tetrahydrodipicolinate:NADP+ oxidoreductase | H(+) + NADPH + (S)-2,3-dihydrodipicolinate <-> (S)-2,3,4,5-tetrahydrodipicolinate(2-) + NADP(+) | intracellular | 1.3.1.26 | SSON_0036 | -
2,3,4,5-Tetrahydrodipicolinate:NAD+ oxidoreductase | H(+) + NADH(2-) + (S)-2,3-dihydrodipicolinate <-> (S)-2,3,4,5-tetrahydrodipicolinate(2-) + NAD(+) | intracellular | 1.3.1.26 | SSON_0036 | -
Succinyl-CoA:2,3,4,5-tetrahydropyridine-2,6-dicarboxylate N-succinyltransferase | H2O + (S)-2,3,4,5-tetrahydrodipicolinate(2-) + succinyl-CoA(5-) <-> CoA + L-2-succinylamino-6-oxoheptanedioate(3-) | intracellular | 2.3.1.117 | SSON_0178 | -
N-Succinyl-L-2,6-diaminoheptanedioate:2-oxoglutarate amino-transferase | L-2-succinylamino-6-oxoheptanedioate(3-) + L-glutamate <-> N-(3-carboxylatopropionyl)-LL-2,6-diaminopimelate(2-) + 2-oxoglutarate | intracellular | 2.6.1.17 | SSON_3490 or MetaCyc_GJJF_3485_MONOMER | -
N-Succinyl-LL-2,6-diaminoheptanedioate amidohydrolase | succinate(2-) + (2S,6S)-2,6-diaminopimelic acid dizwitterion <-> N-(3-carboxylatopropionyl)-LL-2,6-diaminopimelate(2-) + H2O | intracellular | 3.5.1.18 | SSON_2552 or MetaCyc_GJJF_2547_MONOMER | -
R04336 | H(+) + H2O + (S)-2,3,4,5-tetrahydrodipicolinate(2-) <-> (S)-2-amino-6-oxopimelate | intracellular | 3.5.99.- | - | -
L-aspartate-4-semialdehyde hydro-lyase [adding pyruvate and cyclizing; (2S,4S)-4-hydroxy-2,3,4,5-tetrahydrodipicolinate-forming] | pyruvate + L-aspartate 4-semialdehyde <-> H(+) + H2O + (4S)-4-hydroxy-2,3,4,5-tetrahydro-(2S)-dipicolinate | intracellular | 4.3.3.-, 4.3.3.7 | SSON_2559 or MetaCyc_GJJF_2554_MONOMER | -
UDP-N-acetylmuramoyl-L-alanyl-D-glutamyl-meso-2,6-diaminoheptanedioate:D-alanyl-D-alanine ligase(ADP-forming) | H(+) + UDP-N-acetylmuramoyl-L-alanyl-D-glutamyl-6-carboxy-L-lysyl-D-alanyl-D-alanine + ADP + phosphate <-> UDP-N-acetylmuramoyl-L-alanyl-D-gamma-glutamyl-meso-2,6-diaminoheptanedioate(4-) + ATP + D-alanyl-D-alanine | intracellular | 6.3.2.10, 6.3.2.15 | SSON_0094 or MetaCyc_GJJF_93_MONOMER | -
UDP-N-acetylmuramoyl-L-alanyl-D-glutamate:(L)-meso-2,6-diaminoheptanedioate gamma-ligase (ADP-forming) | H(+) + UDP-N-acetylmuramoyl-L-alanyl-D-gamma-glutamyl-meso-2,6-diaminoheptanedioate(4-) + ADP + phosphate <-> ATP + meso-2,6-diaminopimelic acid dizwitterion + UDP-N-acetylmuramoyl-L-alanyl-D-glutamate(4-) | intracellular | 6.3.2.13 | SSON_0093 or MetaCyc_GJJF_92_MONOMER | -
LL-2,6-Diaminoheptanedioate 2-epimerase | (2S,6S)-2,6-diaminopimelic acid dizwitterion <-> meso-2,6-diaminopimelic acid dizwitterion | intracellular | 5.1.1.7 | SSON_3982 or MetaCyc_GJJF_3977_MONOMER | -
meso-2,6-diaminoheptanedioate carboxy-lyase (L-lysine-forming) | H(+) + meso-2,6-diaminopimelic acid dizwitterion <-> CO(2) + L-lysinium(1+) | intracellular | 4.1.1.20 | SSON_2998 or MetaCyc_GJJF_2993_MONOMER | -
2-Hydroxybutane-1,2,4-tricarboxylate hydro-lyase | H2O + but-1-ene-1,2,4-tricarboxylate <-> (2R)-homocitrate | intracellular | 4.2.1.114, 4.2.1.36, 4.2.1.79 | SSON_0744 or SSON_1864 | -

Genes: SSON_0002, SSON_4114, SSON_4202, MetaCyc_GJJF_4197_MONOMER, SSON_3673, MetaCyc_GJJF_3668_MONOMER, MetaCyc_GJJF_4109_MONOMER, SSON_0094, MetaCyc_GJJF_93_MONOMER, SSON_2559, MetaCyc_GJJF_2554_MONOMER, SSON_0036, SSON_0178, SSON_3490, MetaCyc_GJJF_3485_MONOMER, SSON_2552, MetaCyc_GJJF_2547_MONOMER, SSON_3982, MetaCyc_GJJF_3977_MONOMER, SSON_2998, MetaCyc_GJJF_2993_MONOMER, SSON_0093, MetaCyc_GJJF_92_MONOMER, SSON_0744, SSON_1864

Subsystem: Lysine biosynthesis